One subsystem of iPfu, Genome-scale metabolic model of Pyrococcus furiosus Strain DSM 3638 (zhanglab/GEM-iPfu), a genome-scale metabolic model of an organism or community that the file does not name: 9 reactions and 3 genes.

1. Maltodextrin phosphorylase (MalP), EC 2.4.1.1
   Phosphate + Maltose → D-Glucose + D-Glucose 1-phosphate (G1P)  (cytosol)
   Genes: PF1535
   Evidence: PMID 16513741, 18087736, 19054743
   Note: "R01555 in KEGG used C00663 to represent D-Glucose 1-phosphate, the alpha style of C00103; here we used C00103 to represent D-Glucose 1-phosphate to keep consistent to the rest of the reaction. Additionally, constrained to monodirectional to fix loop; consistent with phsiological role of the enzyme (pmid:16513741)"

2. D-Glucoside glucohydrolase, EC 3.2.1.21
   H2O + beta-D-Glucoside ⇌ D-Glucose + ROH  (cytosol)
   Genes: PF0442

3. Alpha-glucan starch phosphorylase (GlgP), EC 2.4.1.1
   4 Phosphate + Starch (n=4) → 4 D-Glucose 1-phosphate (G1P) + Amylose(n=4)  (cytosol)
   Genes: PF1535
   Evidence: PMID 18087736, 19054743
   Note: "Constrained to monodirectional to fix loop; consistent with physiological role of the enzyme in starch degradation"

4. Alpha-glucan amylose phosphorylase (GlgP), EC 2.4.1.1
   4 Phosphate + Amylose(n=4) → H2O + 4 D-Glucose 1-phosphate (G1P)  (cytosol)
   Genes: PF1535
   Evidence: PMID 16513741, 18087736, 19054743
   Note: "Alpha-glucan phosphorylase catalyzes the reversible cleavage of alpha-1-4-linked glucose polymers into alpha-D-glucose-1-phosphate; the real equation should be Amylose1 + Orthophosphate <=> Amylose2 + D-Glucose 1-phosphate, where the Amylose1 is (C6H10O5)n, Amylose2 is (C6H10O5)n-1. Here the formula of amylose is simplified as n=4. Constrained to monodirectional to fix loop; consistent with its physiological role (pmid:16513741)"

5. Cellohexaose glucohydrolase, Thermostable beta-1,4 bond endoglucanase (EglA)
   H2O + Cellohexaose → D-Glucose + Cellopentaose  (cytosol)
   Genes: PF0854
   Evidence: PMID 9864341

6. Cellopentaose glucohydrolase, Thermostable beta-1,4 bond endoglucanase (EglA)
   H2O + Cellopentaose → D-Glucose + Cellotetraose  (cytosol)
   Genes: PF0854
   Evidence: PMID 9864341

7. Cellotetraose glucohydrolase, Thermostable beta-1,4 bond endoglucanase (EglA)
   H2O + Cellotetraose → D-Glucose + Cellotriose  (cytosol)
   Genes: PF0854
   Evidence: PMID 9864341

8. Cellotriose glucohydrolase, Thermostable beta-1,4 bond endoglucanase (EglA)
   H2O + Cellotriose → D-Glucose + Cellobiose  (cytosol)
   Genes: PF0854
   Evidence: PMID 9864341

9. Cellobiose glucohydrolase, Thermostable beta-1,4 bond endoglucanase (EglA) or GH family 1 beta-glucosidase (BGL)
   H2O + Cellobiose → 2 D-Glucose  (cytosol)
   Genes: PF0854
   Evidence: PMID 9864341, 25209501

Genes: PF0854, PF1535, PF0442

Subsystem: "Starch and sucrose metabolism"